One subsystem of scoGEM, a genome-scale metabolic model of Streptomyces coelicolor A3(2): 14 reactions and 10 genes.
The model file names no subsystems; reactions are grouped by the subsystem or pathway that their identifiers have in BiGG, VMH, KEGG or MetaCyc, so a group may be only a fragment of its pathway.

reaction | equation | compartment | EC | gene rule | PMID
alcohol dehydrogenase (glycerol, NADP) | D-Glyceraldehyde + H+ + NADPH -> Glycerol + NADP+ | cytoplasm | 1.1.1.2, 1.1.1.21, 1.1.1.372 | 2SCK31.05 [SCO4945] or SCD95A.04 [SCO4271] | -
diacylglycerol kinase | 1,2-Diacyl-sn-glycerol (didodecanoyl, n-C12:0) + ATP -> ADP + H+ + 1,2-didodecanoyl-sn-glycerol 3-phosphate | cytoplasm | 2.7.1.107 | SCO0667 | -
dihydroxyacetone kinase | ATP + Dihydroxyacetone <-> ADP + Dihydroxyacetone phosphate + H+ | cytoplasm | 2.7.1.29 | SCF55.04c [SCO0580] | -
D-Glyceraldehyde dehydrogenase | D-Glyceraldehyde + H2O + NAD+ -> (R)-Glycerate + 2 H+ + NADH | cytoplasm | 1.2.1.3 | SCO1174 or SCI30A.27c [SCO1706] or SCE9.27c [SCO3420] or SCK13.05c [SCO4913] or SC5H4.03 [SCO5679] | -
alpha-monoglucosyldiacylglycerol synthase;1,2-diacylglycerol 3-alpha-glucosyltransferase | 1,2-Diacyl-sn-glycerol (didodecanoyl, n-C12:0) + UDPglucose -> 12-DIACYL-3-O-ALPHA-D-GLUCOPYRANOSYL + H+ + UDP | cytoplasm | 2.4.1.337 | SCO4554 | -
Phosphatidate phosphatase (n-C15:0) | H2O + 1,2-dipentadecanoyl-sn-glycerol 3-phosphate -> 1,2-Diacyl-sn-glycerol (dipentadecanoyl, n-C15:0) + Phosphate | cytoplasm | 3.1.3.4 | - | -
Phosphatidate phosphatase (n-C17:0) | H2O + 1,2-diheptadecanoyl-sn-glycerol 3-phosphate -> 1,2-Diacyl-sn-glycerol (diheptadecanoyl, n-C17:0) + Phosphate | cytoplasm | 3.1.3.4 | - | -
Phosphatidate phosphatase (ante-iso-C15:0) | H2O + 1,2-diante-isopentadecanoyl-sn-glycerol 3-phosphate -> 1,2-Diacyl-sn-glycerol (diante-isopentadecanoyl, ante-iso-C15:0) + Phosphate | cytoplasm | 3.1.3.4 | - | -
Phosphatidate phosphatase (ante-iso-C17:0) | H2O + 1,2-diante-isoheptadecanoyl-sn-glycerol 3-phosphate -> 1,2-Diacyl-sn-glycerol (diante-isoheptadecanoyl, ante-iso-C17:0) + Phosphate | cytoplasm | 3.1.3.4 | - | -
Phosphatidate phosphatase (iso-C14:0) | H2O + 1,2-diisotetradecanoyl-sn-glycerol 3-phosphate -> 1,2-Diacyl-sn-glycerol (diisotetradecanoyl, iso-C14:0) + Phosphate | cytoplasm | 3.1.3.4 | - | -
Phosphatidate phosphatase (iso-C15:0) | H2O + 1,2-diisopentadecanoyl-sn-glycerol 3-phosphate -> 1,2-Diacyl-sn-glycerol (diisopentadecanoyl, iso-C15:0) + Phosphate | cytoplasm | 3.1.3.4 | - | -
Phosphatidate phosphatase (iso-C16:0) | H2O + 1,2-diisohexadecanoyl-sn-glycerol 3-phosphate -> 1,2-Diacyl-sn-glycerol (diisohexadecanoyl, iso-C16:0) + Phosphate | cytoplasm | 3.1.3.4 | - | -
Phosphatidate phosphatase (iso-C17:0) | H2O + 1,2-diisoheptadecanoyl-sn-glycerol 3-phosphate -> 1,2-Diacyl-sn-glycerol (diisoheptadecanoyl, iso-C17:0) + Phosphate | cytoplasm | 3.1.3.4 | - | -
Phosphatidate phosphatase (iso-C18:0) | H2O + 1,2-diisooctadecanoyl-sn-glycerol 3-phosphate -> 1,2-Diacyl-sn-glycerol (diisooctadecanoyl, iso-C18:0) + Phosphate | cytoplasm | 3.1.3.4 | - | -

Subsystem: Glycerolipid metabolism